Lysine metabolism in Treponema denticola ATCC 33521
Subsystem of AGORA2 Treponema denticola ATCC 33521, a genome-scale metabolic model of Treponema denticola ATCC 33521, version 2.01. It holds 5 reactions and 1 gene.

reaction | equation | compartment | EC | gene rule | PMID
DHDPS: dihydrodipicolinate synthase | L-Aspartate 4-semialdehyde + Pyruvate → 2,3-Dihydrodipicolinate + 2 Water + proton | cytosol | 4.3.3.7 | - | -
DHDPRy: dihydrodipicolinate reductase (NADPH) | 2,3-Dihydrodipicolinate + proton + Nicotinamide adenine dinucleotide phosphate - reduced → Nicotinamide adenine dinucleotide phosphate + 2,3,4,5-Tetrahydrodipicolinate | cytosol | 1.3.1.26 | - | -
L2A6OD2s: 2,3,4,5-Tetrahydrodipicolinate conversion to L-2-Amino-6-oxopimelate (spontaneous) | Water + proton + 2,3,4,5-Tetrahydrodipicolinate → L-2-Amino-6-oxopimelate | cytosol | - | - | -
L2A6ODs: L-2-Amino-6-oxopimelate conversion to 2,3,4,5-Tetrahydrodipicolinate (spontaneous) | L-2-Amino-6-oxopimelate → Water + proton + 2,3,4,5-Tetrahydrodipicolinate | cytosol | - | - | -
LYSAM: Lysine 2,3-aminomutase (EC 5.4.3.2) | L-lysine ⇌ (3S)-3,6-Diaminohexanoate | cytosol | 5.4.3.2 | HMPREF9735_RS01680 | -